A KEGG organism pathway
Organism: Oryzias melastigma (Indian medaka) (Eukaryotes > Animals > Fishes > other Teleostei) (part 1 of 13)
Projected from a reference pathway through KEGG orthologs, so not all of it need apply to this organism.

Reaction sequence 1:
1) Acetyl-[acyl-carrier protein] + Malonyl-[acyl-carrier protein] <=> Acetoacetyl-[acp]. Acetyl-[acyl-carrier protein] + Malonyl-[acyl-carrier protein] <=> Acetoacetyl-[acp] + CO2 + Acyl-carrier protein (R04355, EC 2.3.1.179, 2.3.1.85). Catalysed by fatty acid synthase, animal type: fasn (112138867); 3-oxoacyl-[acyl-carrier-protein] synthase II: oxsm (112160958).
2) Acetoacetyl-[acp] <=> (3R)-3-Hydroxybutanoyl-[acyl-carrier protein]. (3R)-3-Hydroxybutanoyl-[acyl-carrier protein] + NADP+ <=> Acetoacetyl-[acp] + NADPH + H+ (R04533, EC 2.3.1.85, 1.1.1.-). Catalysed by fatty acid synthase, animal type: fasn; carbonyl reductase 4 / 3-oxoacyl-[acyl-carrier protein] reductase beta subunit: cbr4 (112136902).
3) (3R)-3-Hydroxybutanoyl-[acyl-carrier protein] <=> But-2-enoyl-[acyl-carrier protein]. (3R)-3-Hydroxybutanoyl-[acyl-carrier protein] <=> But-2-enoyl-[acyl-carrier protein] + H2O (R04428, EC 2.3.1.85). Catalysed by fatty acid synthase, animal type: fasn.
4) But-2-enoyl-[acyl-carrier protein] <=> Butyryl-[acp]. Butyryl-[acp] + NADP+ <=> But-2-enoyl-[acyl-carrier protein] + NADPH + H+ (R04430, EC 2.3.1.85, 1.3.1.-). Catalysed by fatty acid synthase, animal type: fasn; mitochondrial enoyl-[acyl-carrier protein] reductase / trans-2-enoyl-CoA reductase: mecr (112144120).
5) Butyryl-[acp] + Malonyl-[acyl-carrier protein] <=> 3-Oxohexanoyl-[acp]. Butyryl-[acp] + Malonyl-[acyl-carrier protein] <=> 3-Oxohexanoyl-[acp] + CO2 + Acyl-carrier protein (R04952, EC 2.3.1.179, 2.3.1.85). Catalysed by fatty acid synthase, animal type: fasn; 3-oxoacyl-[acyl-carrier-protein] synthase II: oxsm.
6) 3-Oxohexanoyl-[acp] <=> (3R)-3-Hydroxyhexanoyl-[acyl-carrier protein]. (3R)-3-Hydroxyhexanoyl-[acyl-carrier protein] + NADP+ <=> 3-Oxohexanoyl-[acp] + NADPH + H+ (R04953, EC 2.3.1.85, 1.1.1.-). Catalysed by fatty acid synthase, animal type: fasn; carbonyl reductase 4 / 3-oxoacyl-[acyl-carrier protein] reductase beta subunit: cbr4.
7) (3R)-3-Hydroxyhexanoyl-[acyl-carrier protein] <=> trans-Hex-2-enoyl-[acp]. (3R)-3-Hydroxyhexanoyl-[acyl-carrier protein] <=> trans-Hex-2-enoyl-[acp] + H2O (R04954, EC 2.3.1.85). Catalysed by fatty acid synthase, animal type: fasn.
8) trans-Hex-2-enoyl-[acp] <=> Hexanoyl-[acp]. Hexanoyl-[acp] + NADP+ <=> trans-Hex-2-enoyl-[acp] + NADPH + H+ (R04956, EC 2.3.1.85, 1.3.1.-). Catalysed by fatty acid synthase, animal type: fasn; mitochondrial enoyl-[acyl-carrier protein] reductase / trans-2-enoyl-CoA reductase: mecr.
9) Hexanoyl-[acp] + Malonyl-[acyl-carrier protein] <=> 3-Oxooctanoyl-[acp]. Hexanoyl-[acp] + Malonyl-[acyl-carrier protein] <=> 3-Oxooctanoyl-[acp] + CO2 + Acyl-carrier protein (R04957, EC 2.3.1.179, 2.3.1.85). Catalysed by fatty acid synthase, animal type: fasn; 3-oxoacyl-[acyl-carrier-protein] synthase II: oxsm.
10) 3-Oxooctanoyl-[acp] <=> (3R)-3-Hydroxyoctanoyl-[acyl-carrier protein]. (3R)-3-Hydroxyoctanoyl-[acyl-carrier protein] + NADP+ <=> 3-Oxooctanoyl-[acp] + NADPH + H+ (R04536, EC 2.3.1.85, 1.1.1.-). Catalysed by fatty acid synthase, animal type: fasn; carbonyl reductase 4 / 3-oxoacyl-[acyl-carrier protein] reductase beta subunit: cbr4.
11) (3R)-3-Hydroxyoctanoyl-[acyl-carrier protein] <=> trans-Oct-2-enoyl-[acp]. (3R)-3-Hydroxyoctanoyl-[acyl-carrier protein] <=> trans-Oct-2-enoyl-[acp] + H2O (R04537, EC 2.3.1.85). Catalysed by fatty acid synthase, animal type: fasn.
12) trans-Oct-2-enoyl-[acp] <=> Octanoyl-[acp]. Octanoyl-[acp] + NADP+ <=> trans-Oct-2-enoyl-[acp] + NADPH + H+ (R04959, EC 2.3.1.85, 1.3.1.-). Catalysed by fatty acid synthase, animal type: fasn; mitochondrial enoyl-[acyl-carrier protein] reductase / trans-2-enoyl-CoA reductase: mecr.
13) Octanoyl-[acp] + Malonyl-[acyl-carrier protein] <=> 3-Oxodecanoyl-[acp]. Octanoyl-[acp] + Malonyl-[acyl-carrier protein] <=> 3-Oxodecanoyl-[acp] + CO2 + Acyl-carrier protein (R04960, EC 2.3.1.179, 2.3.1.85). Catalysed by fatty acid synthase, animal type: fasn; 3-oxoacyl-[acyl-carrier-protein] synthase II: oxsm.
14) 3-Oxodecanoyl-[acp] <=> (3R)-3-Hydroxydecanoyl-[acyl-carrier protein]. (3R)-3-Hydroxydecanoyl-[acyl-carrier protein] + NADP+ <=> 3-Oxodecanoyl-[acp] + NADPH (R04534, EC 2.3.1.85, 1.1.1.-). Catalysed by fatty acid synthase, animal type: fasn; carbonyl reductase 4 / 3-oxoacyl-[acyl-carrier protein] reductase beta subunit: cbr4.
15) (3R)-3-Hydroxydecanoyl-[acyl-carrier protein] <=> trans-Dec-2-enoyl-[acp]. (3R)-3-Hydroxydecanoyl-[acyl-carrier protein] <=> trans-Dec-2-enoyl-[acp] + H2O (R04535, EC 2.3.1.85). Catalysed by fatty acid synthase, animal type: fasn.
16) trans-Dec-2-enoyl-[acp] <=> Decanoyl-[acp]. Decanoyl-[acp] + NADP+ <=> trans-Dec-2-enoyl-[acp] + NADPH + H+ (R04962, EC 2.3.1.85, 1.3.1.-). Catalysed by fatty acid synthase, animal type: fasn; mitochondrial enoyl-[acyl-carrier protein] reductase / trans-2-enoyl-CoA reductase: mecr.
17) Decanoyl-[acp] + Malonyl-[acyl-carrier protein] <=> 3-Oxododecanoyl-[acp]. Decanoyl-[acp] + Malonyl-[acyl-carrier protein] <=> 3-Oxododecanoyl-[acp] + CO2 + Acyl-carrier protein (R04963, EC 2.3.1.179, 2.3.1.85). Catalysed by fatty acid synthase, animal type: fasn; 3-oxoacyl-[acyl-carrier-protein] synthase II: oxsm.
18) 3-Oxododecanoyl-[acp] <=> (3R)-3-Hydroxydodecanoyl-[acyl-carrier protein]. (3R)-3-Hydroxydodecanoyl-[acyl-carrier protein] + NADP+ <=> 3-Oxododecanoyl-[acp] + NADPH + H+ (R04964, EC 2.3.1.85, 1.1.1.-). Catalysed by fatty acid synthase, animal type: fasn; carbonyl reductase 4 / 3-oxoacyl-[acyl-carrier protein] reductase beta subunit: cbr4.
19) (3R)-3-Hydroxydodecanoyl-[acyl-carrier protein] <=> trans-Dodec-2-enoyl-[acp]. (3R)-3-Hydroxydodecanoyl-[acyl-carrier protein] <=> trans-Dodec-2-enoyl-[acp] + H2O (R04965, EC 2.3.1.85). Catalysed by fatty acid synthase, animal type: fasn.
20) trans-Dodec-2-enoyl-[acp] <=> Dodecanoyl-[acyl-carrier protein]. Dodecanoyl-[acyl-carrier protein] + NADP+ <=> trans-Dodec-2-enoyl-[acp] + NADPH + H+ (R04725, EC 2.3.1.85, 1.3.1.-). Catalysed by fatty acid synthase, animal type: fasn; mitochondrial enoyl-[acyl-carrier protein] reductase / trans-2-enoyl-CoA reductase: mecr.
21) Dodecanoyl-[acyl-carrier protein] + Malonyl-[acyl-carrier protein] <=> 3-Oxotetradecanoyl-[acp]. Dodecanoyl-[acyl-carrier protein] + Malonyl-[acyl-carrier protein] <=> 3-Oxotetradecanoyl-[acp] + CO2 + Acyl-carrier protein (R04726, EC 2.3.1.179, 2.3.1.85). Catalysed by fatty acid synthase, animal type: fasn; 3-oxoacyl-[acyl-carrier-protein] synthase II: oxsm.
22) 3-Oxotetradecanoyl-[acp] <=> (3R)-3-Hydroxytetradecanoyl-[acyl-carrier protein]. (3R)-3-Hydroxytetradecanoyl-[acyl-carrier protein] + NADP+ <=> 3-Oxotetradecanoyl-[acp] + NADPH + H+ (R04566, EC 2.3.1.85, 1.1.1.-). Catalysed by fatty acid synthase, animal type: fasn; carbonyl reductase 4 / 3-oxoacyl-[acyl-carrier protein] reductase beta subunit: cbr4.
23) (3R)-3-Hydroxytetradecanoyl-[acyl-carrier protein] <=> trans-Tetradec-2-enoyl-[acp]. (3R)-3-Hydroxytetradecanoyl-[acyl-carrier protein] <=> trans-Tetradec-2-enoyl-[acp] + H2O (R04568, EC 2.3.1.85). Catalysed by fatty acid synthase, animal type: fasn.
24) trans-Tetradec-2-enoyl-[acp] <=> Tetradecanoyl-[acp]. Tetradecanoyl-[acp] + NADP+ <=> trans-Tetradec-2-enoyl-[acp] + NADPH + H+ (R04967, EC 2.3.1.85, 1.3.1.-). Catalysed by fatty acid synthase, animal type: fasn; mitochondrial enoyl-[acyl-carrier protein] reductase / trans-2-enoyl-CoA reductase: mecr.
25) Tetradecanoyl-[acp] + Malonyl-[acyl-carrier protein] <=> 3-Oxohexadecanoyl-[acp]. Tetradecanoyl-[acp] + Malonyl-[acyl-carrier protein] <=> 3-Oxohexadecanoyl-[acp] + CO2 + Acyl-carrier protein (R04968, EC 2.3.1.179, 2.3.1.85). Catalysed by fatty acid synthase, animal type: fasn; 3-oxoacyl-[acyl-carrier-protein] synthase II: oxsm.
26) 3-Oxohexadecanoyl-[acp] <=> (3R)-3-Hydroxypalmitoyl-[acyl-carrier protein]. (3R)-3-Hydroxypalmitoyl-[acyl-carrier protein] + NADP+ <=> 3-Oxohexadecanoyl-[acp] + NADPH + H+ (R04543, EC 2.3.1.85, 1.1.1.-). Catalysed by fatty acid synthase, animal type: fasn; carbonyl reductase 4 / 3-oxoacyl-[acyl-carrier protein] reductase beta subunit: cbr4.
27) (3R)-3-Hydroxypalmitoyl-[acyl-carrier protein] <=> trans-Hexadec-2-enoyl-[acp]. (3R)-3-Hydroxypalmitoyl-[acyl-carrier protein] <=> trans-Hexadec-2-enoyl-[acp] + H2O (R04544, EC 2.3.1.85). Catalysed by fatty acid synthase, animal type: fasn.
28) trans-Hexadec-2-enoyl-[acp] <=> Hexadecanoyl-[acp]. Hexadecanoyl-[acp] + NADP+ <=> trans-Hexadec-2-enoyl-[acp] + NADPH + H+ (R04970, EC 2.3.1.85, 1.3.1.-). Catalysed by fatty acid synthase, animal type: fasn; mitochondrial enoyl-[acyl-carrier protein] reductase / trans-2-enoyl-CoA reductase: mecr.

Reaction sequence 2:
1) Palmitoyl-CoA <=> trans-Hexadec-2-enoyl-CoA. Palmitoyl-CoA + FAD <=> trans-Hexadec-2-enoyl-CoA + FADH2 (R01279, EC 1.3.3.6, 1.3.8.7, 1.3.8.8, 1.3.8.9). Catalysed by acyl-CoA oxidase: acox3 (112139549), acox1 (112157070); acyl-CoA dehydrogenase: acadm (112152319); long-chain-acyl-CoA dehydrogenase: acadl (112156666); very long chain acyl-CoA dehydrogenase: acadvl (112156048).
2) trans-Hexadec-2-enoyl-CoA <=> (S)-3-Hydroxyhexadecanoyl-CoA. (S)-3-Hydroxyhexadecanoyl-CoA <=> trans-Hexadec-2-enoyl-CoA + H2O (R04738, EC 4.2.1.17). Catalysed by enoyl-CoA hydratase: echs1 (112162028); enoyl-CoA hydratase / 3-hydroxyacyl-CoA dehydrogenase / 3,2-trans-enoyl-CoA isomerase: ehhadh (112155124); enoyl-CoA hydratase / long-chain 3-hydroxyacyl-CoA dehydrogenase: hadhab (112146401).
3) (S)-3-Hydroxyhexadecanoyl-CoA <=> 3-Oxopalmitoyl-CoA. (S)-3-Hydroxyhexadecanoyl-CoA + NAD+ <=> 3-Oxopalmitoyl-CoA + NADH + H+ (R04737, EC 1.1.1.211, 1.1.1.35). Catalysed by 3-hydroxyacyl-CoA dehydrogenase: hadh (112157397); enoyl-CoA hydratase / 3-hydroxyacyl-CoA dehydrogenase / 3,2-trans-enoyl-CoA isomerase: ehhadh; enoyl-CoA hydratase / long-chain 3-hydroxyacyl-CoA dehydrogenase: hadhab.
4) 3-Oxopalmitoyl-CoA <=> Tetradecanoyl-CoA + Acetyl-CoA. Tetradecanoyl-CoA + Acetyl-CoA <=> CoA + 3-Oxopalmitoyl-CoA (R03991, EC 2.3.1.16). Catalysed by acetyl-CoA acyltransferase 2: acaa2 (112148074); acetyl-CoA acyltransferase: hadhb (112158327); acetyl-CoA acyltransferase 1: acaa1 (112143526).
5) Tetradecanoyl-CoA <=> trans-Tetradec-2-enoyl-CoA. Tetradecanoyl-CoA + FAD <=> trans-Tetradec-2-enoyl-CoA + FADH2 (R03990, EC 1.3.3.6, 1.3.8.7, 1.3.8.8, 1.3.8.9). Catalysed by acyl-CoA oxidase: acox3, acox1; acyl-CoA dehydrogenase: acadm; long-chain-acyl-CoA dehydrogenase: acadl; very long chain acyl-CoA dehydrogenase: acadvl.
6) trans-Tetradec-2-enoyl-CoA <=> (S)-3-Hydroxytetradecanoyl-CoA. (S)-3-Hydroxytetradecanoyl-CoA <=> trans-Tetradec-2-enoyl-CoA + H2O (R04740, EC 4.2.1.17). Catalysed by enoyl-CoA hydratase: echs1; enoyl-CoA hydratase / 3-hydroxyacyl-CoA dehydrogenase / 3,2-trans-enoyl-CoA isomerase: ehhadh; enoyl-CoA hydratase / long-chain 3-hydroxyacyl-CoA dehydrogenase: hadhab.
7) (S)-3-Hydroxytetradecanoyl-CoA <=> 3-Oxotetradecanoyl-CoA. (S)-3-Hydroxytetradecanoyl-CoA + NAD+ <=> 3-Oxotetradecanoyl-CoA + NADH (R04739, EC 1.1.1.211, 1.1.1.35). Catalysed by 3-hydroxyacyl-CoA dehydrogenase: hadh; enoyl-CoA hydratase / 3-hydroxyacyl-CoA dehydrogenase / 3,2-trans-enoyl-CoA isomerase: ehhadh; enoyl-CoA hydratase / long-chain 3-hydroxyacyl-CoA dehydrogenase: hadhab.
8) 3-Oxotetradecanoyl-CoA <=> Lauroyl-CoA + Acetyl-CoA. Lauroyl-CoA + Acetyl-CoA <=> CoA + 3-Oxotetradecanoyl-CoA (R03858, EC 2.3.1.16). Catalysed by acetyl-CoA acyltransferase 2: acaa2; acetyl-CoA acyltransferase: hadhb; acetyl-CoA acyltransferase 1: acaa1.
9) Lauroyl-CoA <=> 2-trans-Dodecenoyl-CoA. Lauroyl-CoA + FAD <=> 2-trans-Dodecenoyl-CoA + FADH2 (R03857, EC 1.3.3.6, 1.3.8.7, 1.3.8.8). Catalysed by acyl-CoA oxidase: acox3, acox1; acyl-CoA dehydrogenase: acadm; long-chain-acyl-CoA dehydrogenase: acadl.
10) 2-trans-Dodecenoyl-CoA <=> (S)-3-Hydroxydodecanoyl-CoA. (S)-3-Hydroxydodecanoyl-CoA <=> 2-trans-Dodecenoyl-CoA + H2O (R04170, EC 4.2.1.17). Catalysed by enoyl-CoA hydratase: echs1; enoyl-CoA hydratase / 3-hydroxyacyl-CoA dehydrogenase / 3,2-trans-enoyl-CoA isomerase: ehhadh; enoyl-CoA hydratase / long-chain 3-hydroxyacyl-CoA dehydrogenase: hadhab.
11) (S)-3-Hydroxydodecanoyl-CoA <=> 3-Oxododecanoyl-CoA. (S)-3-Hydroxydodecanoyl-CoA + NAD+ <=> 3-Oxododecanoyl-CoA + NADH + H+ (R04741, EC 1.1.1.211, 1.1.1.35). Catalysed by 3-hydroxyacyl-CoA dehydrogenase: hadh; enoyl-CoA hydratase / 3-hydroxyacyl-CoA dehydrogenase / 3,2-trans-enoyl-CoA isomerase: ehhadh; enoyl-CoA hydratase / long-chain 3-hydroxyacyl-CoA dehydrogenase: hadhab.
12) 3-Oxododecanoyl-CoA <=> Decanoyl-CoA + Acetyl-CoA. Decanoyl-CoA + Acetyl-CoA <=> CoA + 3-Oxododecanoyl-CoA (R04742, EC 2.3.1.16). Catalysed by acetyl-CoA acyltransferase 2: acaa2; acetyl-CoA acyltransferase: hadhb; acetyl-CoA acyltransferase 1: acaa1.
13) Decanoyl-CoA <=> trans-Dec-2-enoyl-CoA. Decanoyl-CoA + FAD <=> trans-Dec-2-enoyl-CoA + FADH2 (R04754, EC 1.3.3.6, 1.3.8.7, 1.3.8.8). Catalysed by acyl-CoA oxidase: acox3, acox1; acyl-CoA dehydrogenase: acadm; long-chain-acyl-CoA dehydrogenase: acadl.
14) trans-Dec-2-enoyl-CoA <=> (S)-Hydroxydecanoyl-CoA. (S)-Hydroxydecanoyl-CoA <=> trans-Dec-2-enoyl-CoA + H2O (R04744, EC 4.2.1.17). Catalysed by enoyl-CoA hydratase: echs1; enoyl-CoA hydratase / 3-hydroxyacyl-CoA dehydrogenase / 3,2-trans-enoyl-CoA isomerase: ehhadh; enoyl-CoA hydratase / long-chain 3-hydroxyacyl-CoA dehydrogenase: hadhab.
15) (S)-Hydroxydecanoyl-CoA <=> 3-Oxodecanoyl-CoA. (S)-Hydroxydecanoyl-CoA + NAD+ <=> 3-Oxodecanoyl-CoA + NADH + H+ (R04743, EC 1.1.1.211, 1.1.1.35). Catalysed by 3-hydroxyacyl-CoA dehydrogenase: hadh; enoyl-CoA hydratase / 3-hydroxyacyl-CoA dehydrogenase / 3,2-trans-enoyl-CoA isomerase: ehhadh; enoyl-CoA hydratase / long-chain 3-hydroxyacyl-CoA dehydrogenase: hadhab.
16) 3-Oxodecanoyl-CoA <=> Octanoyl-CoA + Acetyl-CoA. Octanoyl-CoA + Acetyl-CoA <=> CoA + 3-Oxodecanoyl-CoA (R03778, EC 2.3.1.16). Catalysed by acetyl-CoA acyltransferase 2: acaa2; acetyl-CoA acyltransferase: hadhb; acetyl-CoA acyltransferase 1: acaa1.
17) Octanoyl-CoA <=> trans-Oct-2-enoyl-CoA. Octanoyl-CoA + FAD <=> trans-Oct-2-enoyl-CoA + FADH2 (R03777, EC 1.3.3.6, 1.3.8.7, 1.3.8.8). Catalysed by acyl-CoA oxidase: acox3, acox1; acyl-CoA dehydrogenase: acadm; long-chain-acyl-CoA dehydrogenase: acadl.
18) trans-Oct-2-enoyl-CoA <=> (S)-3-Hydroxyoctanoyl-CoA. (S)-3-Hydroxyoctanoyl-CoA <=> trans-Oct-2-enoyl-CoA + H2O (R04746, EC 4.2.1.17). Catalysed by enoyl-CoA hydratase: echs1; enoyl-CoA hydratase / 3-hydroxyacyl-CoA dehydrogenase / 3,2-trans-enoyl-CoA isomerase: ehhadh; enoyl-CoA hydratase / long-chain 3-hydroxyacyl-CoA dehydrogenase: hadhab.
19) (S)-3-Hydroxyoctanoyl-CoA <=> 3-Oxooctanoyl-CoA. (S)-3-Hydroxyoctanoyl-CoA + NAD+ <=> 3-Oxooctanoyl-CoA + NADH + H+ (R04745, EC 1.1.1.211, 1.1.1.35). Catalysed by 3-hydroxyacyl-CoA dehydrogenase: hadh; enoyl-CoA hydratase / 3-hydroxyacyl-CoA dehydrogenase / 3,2-trans-enoyl-CoA isomerase: ehhadh; enoyl-CoA hydratase / long-chain 3-hydroxyacyl-CoA dehydrogenase: hadhab.
20) 3-Oxooctanoyl-CoA <=> Hexanoyl-CoA + Acetyl-CoA. Hexanoyl-CoA + Acetyl-CoA <=> CoA + 3-Oxooctanoyl-CoA (R04747, EC 2.3.1.16). Catalysed by acetyl-CoA acyltransferase 2: acaa2; acetyl-CoA acyltransferase: hadhb; acetyl-CoA acyltransferase 1: acaa1.
21) Hexanoyl-CoA <=> trans-Hex-2-enoyl-CoA. Hexanoyl-CoA + FAD <=> trans-Hex-2-enoyl-CoA + FADH2 (R04751, EC 1.3.3.6, 1.3.8.1, 1.3.8.5, 1.3.8.7, 1.3.8.8). Catalysed by acyl-CoA oxidase: acox3, acox1; butyryl-CoA dehydrogenase: acads (112163007); acyl-CoA dehydrogenase: acadm; long-chain-acyl-CoA dehydrogenase: acadl; short-chain 2-methylacyl-CoA dehydrogenase: acadsb (112154111).
22) trans-Hex-2-enoyl-CoA <=> (S)-Hydroxyhexanoyl-CoA. (S)-Hydroxyhexanoyl-CoA <=> trans-Hex-2-enoyl-CoA + H2O (R04749, EC 4.2.1.17). Catalysed by enoyl-CoA hydratase: echs1; enoyl-CoA hydratase / 3-hydroxyacyl-CoA dehydrogenase / 3,2-trans-enoyl-CoA isomerase: ehhadh; enoyl-CoA hydratase / long-chain 3-hydroxyacyl-CoA dehydrogenase: hadhab.
23) (S)-Hydroxyhexanoyl-CoA <=> 3-Oxohexanoyl-CoA. (S)-Hydroxyhexanoyl-CoA + NAD+ <=> 3-Oxohexanoyl-CoA + NADH + H+ (R04748, EC 1.1.1.211, 1.1.1.35). Catalysed by 3-hydroxyacyl-CoA dehydrogenase: hadh; enoyl-CoA hydratase / 3-hydroxyacyl-CoA dehydrogenase / 3,2-trans-enoyl-CoA isomerase: ehhadh; enoyl-CoA hydratase / long-chain 3-hydroxyacyl-CoA dehydrogenase: hadhab.
24) 3-Oxohexanoyl-CoA <=> Butanoyl-CoA + Acetyl-CoA. Acetyl-CoA + Butanoyl-CoA <=> CoA + 3-Oxohexanoyl-CoA (R01177, EC 2.3.1.16, 2.3.1.9). Catalysed by acetyl-CoA C-acetyltransferase: acat1 (112141184), acat2 (112158100); acetyl-CoA acyltransferase 2: acaa2; acetyl-CoA acyltransferase: hadhb; acetyl-CoA acyltransferase 1: acaa1.
25) Butanoyl-CoA <=> Crotonoyl-CoA. Butanoyl-CoA + FAD <=> FADH2 + Crotonoyl-CoA (R01175, EC 1.3.3.6, 1.3.8.1, 1.3.8.7). Catalysed by acyl-CoA oxidase: acox3, acox1; butyryl-CoA dehydrogenase: acads; acyl-CoA dehydrogenase: acadm; short-chain 2-methylacyl-CoA dehydrogenase: acadsb.
26) Crotonoyl-CoA <=> (S)-3-Hydroxybutanoyl-CoA. (S)-3-Hydroxybutanoyl-CoA <=> Crotonoyl-CoA + H2O (R03026, EC 4.2.1.17). Catalysed by enoyl-CoA hydratase: echs1; enoyl-CoA hydratase / 3-hydroxyacyl-CoA dehydrogenase / 3,2-trans-enoyl-CoA isomerase: ehhadh; enoyl-CoA hydratase / long-chain 3-hydroxyacyl-CoA dehydrogenase: hadhab.
27) (S)-3-Hydroxybutanoyl-CoA <=> Acetoacetyl-CoA. (S)-3-Hydroxybutanoyl-CoA + NAD+ <=> Acetoacetyl-CoA + NADH + H+ (R01975, EC 1.1.1.35). Catalysed by 3-hydroxyacyl-CoA dehydrogenase: hadh; enoyl-CoA hydratase / 3-hydroxyacyl-CoA dehydrogenase / 3,2-trans-enoyl-CoA isomerase: ehhadh.
28) Acetoacetyl-CoA <=> Acetyl-CoA. 2 Acetyl-CoA <=> CoA + Acetoacetyl-CoA (R00238, EC 2.3.1.16, 2.3.1.9). Catalysed by acetyl-CoA C-acetyltransferase: acat1, acat2; acetyl-CoA acyltransferase 2: acaa2; acetyl-CoA acyltransferase: hadhb; acetyl-CoA acyltransferase 1: acaa1.

Reaction sequence 3:
1) Acyl-CoA + Acetyl-CoA => 3-Oxoacyl-CoA. Acyl-CoA + Acetyl-CoA <=> CoA + 3-Oxoacyl-CoA (R00391, EC 2.3.1.16). Catalysed by acetyl-CoA acyltransferase 2: acaa2; acetyl-CoA acyltransferase: hadhb.
2) 3-Oxoacyl-CoA => (3S)-3-Hydroxyacyl-CoA. (3S)-3-Hydroxyacyl-CoA + NAD+ <=> 3-Oxoacyl-CoA + NADH + H+ (R01778, EC 1.1.1.211, 1.1.1.35). Catalysed by 3-hydroxyacyl-CoA dehydrogenase: hadh; enoyl-CoA hydratase / long-chain 3-hydroxyacyl-CoA dehydrogenase: hadhab.
3) (3S)-3-Hydroxyacyl-CoA => trans-2,3-Dehydroacyl-CoA. (3S)-3-Hydroxyacyl-CoA <=> trans-2,3-Dehydroacyl-CoA + H2O (R02685, EC 4.2.1.17). Catalysed by enoyl-CoA hydratase: echs1; enoyl-CoA hydratase / long-chain 3-hydroxyacyl-CoA dehydrogenase: hadhab.
4) trans-2,3-Dehydroacyl-CoA => Acyl-CoA. Acyl-CoA + NADP+ <=> trans-2,3-Dehydroacyl-CoA + NADPH + H+ (R07162, EC 1.3.1.38). Catalysed by mitochondrial enoyl-[acyl-carrier protein] reductase / trans-2-enoyl-CoA reductase: mecr.
5) From the substrate of step 1: Butanoyl-CoA + Acetyl-CoA <=> 3-Oxohexanoyl-CoA. Reaction R01177 (acat1, acat2, acaa2, hadhb, acaa1), as in step 24 of reaction sequence 2.
6) 3-Oxohexanoyl-CoA <=> (S)-Hydroxyhexanoyl-CoA. Reaction R04748 (hadh, ehhadh, hadhab), as in step 23 of reaction sequence 2.
7) (S)-Hydroxyhexanoyl-CoA <=> trans-Hex-2-enoyl-CoA. Reaction R04749 (echs1, ehhadh, hadhab), as in step 22 of reaction sequence 2.
8) trans-Hex-2-enoyl-CoA <=> Hexanoyl-CoA. trans-Hex-2-enoyl-CoA + NADPH + H+ <=> Hexanoyl-CoA + NADP+ (R06985, EC 1.3.1.38). Catalysed by mitochondrial enoyl-[acyl-carrier protein] reductase / trans-2-enoyl-CoA reductase: mecr.
9) Hexanoyl-CoA + Acetyl-CoA <=> 3-Oxooctanoyl-CoA. Reaction R04747 (acaa2, hadhb, acaa1), as in step 20 of reaction sequence 2.
10) 3-Oxooctanoyl-CoA <=> (S)-3-Hydroxyoctanoyl-CoA. Reaction R04745 (hadh, ehhadh, hadhab), as in step 19 of reaction sequence 2.
11) (S)-3-Hydroxyoctanoyl-CoA <=> trans-Oct-2-enoyl-CoA. Reaction R04746 (echs1, ehhadh, hadhab), as in step 18 of reaction sequence 2.
12) trans-Oct-2-enoyl-CoA <=> Octanoyl-CoA. Octanoyl-CoA + NADP+ <=> trans-Oct-2-enoyl-CoA + NADPH + H+ (R03776, EC 1.3.1.38). Catalysed by mitochondrial enoyl-[acyl-carrier protein] reductase / trans-2-enoyl-CoA reductase: mecr.
13) Octanoyl-CoA + Acetyl-CoA <=> 3-Oxodecanoyl-CoA. Reaction R03778 (acaa2, hadhb, acaa1), as in step 16 of reaction sequence 2.
14) 3-Oxodecanoyl-CoA <=> (S)-Hydroxydecanoyl-CoA. Reaction R04743 (hadh, ehhadh, hadhab), as in step 15 of reaction sequence 2.
15) (S)-Hydroxydecanoyl-CoA <=> trans-Dec-2-enoyl-CoA. Reaction R04744 (echs1, ehhadh, hadhab), as in step 14 of reaction sequence 2.
16) trans-Dec-2-enoyl-CoA <=> Decanoyl-CoA. Decanoyl-CoA + NADP+ <=> trans-Dec-2-enoyl-CoA + NADPH + H+ (R04753, EC 1.3.1.38). Catalysed by mitochondrial enoyl-[acyl-carrier protein] reductase / trans-2-enoyl-CoA reductase: mecr.
17) Decanoyl-CoA + Acetyl-CoA <=> 3-Oxododecanoyl-CoA. Reaction R04742 (acaa2, hadhb, acaa1), as in step 12 of reaction sequence 2.
18) 3-Oxododecanoyl-CoA <=> (S)-3-Hydroxydodecanoyl-CoA. Reaction R04741 (hadh, ehhadh, hadhab), as in step 11 of reaction sequence 2.
19) (S)-3-Hydroxydodecanoyl-CoA <=> 2-trans-Dodecenoyl-CoA. Reaction R04170 (echs1, ehhadh, hadhab), as in step 10 of reaction sequence 2.
20) 2-trans-Dodecenoyl-CoA <=> Lauroyl-CoA. Lauroyl-CoA + NADP+ <=> 2-trans-Dodecenoyl-CoA + NADPH + H+ (R03856, EC 1.3.1.38). Catalysed by mitochondrial enoyl-[acyl-carrier protein] reductase / trans-2-enoyl-CoA reductase: mecr.
21) Lauroyl-CoA + Acetyl-CoA <=> 3-Oxotetradecanoyl-CoA. Reaction R03858 (acaa2, hadhb, acaa1), as in step 8 of reaction sequence 2.
22) 3-Oxotetradecanoyl-CoA <=> (S)-3-Hydroxytetradecanoyl-CoA. Reaction R04739 (hadh, ehhadh, hadhab), as in step 7 of reaction sequence 2.
23) (S)-3-Hydroxytetradecanoyl-CoA <=> trans-Tetradec-2-enoyl-CoA. Reaction R04740 (echs1, ehhadh, hadhab), as in step 6 of reaction sequence 2.
24) trans-Tetradec-2-enoyl-CoA <=> Tetradecanoyl-CoA. Tetradecanoyl-CoA + NADP+ <=> trans-Tetradec-2-enoyl-CoA + NADPH + H+ (R03989, EC 1.3.1.38). Catalysed by mitochondrial enoyl-[acyl-carrier protein] reductase / trans-2-enoyl-CoA reductase: mecr.
25) Tetradecanoyl-CoA + Acetyl-CoA <=> 3-Oxopalmitoyl-CoA. Reaction R03991 (acaa2, hadhb, acaa1), as in step 4 of reaction sequence 2.
26) 3-Oxopalmitoyl-CoA <=> (S)-3-Hydroxyhexadecanoyl-CoA. Reaction R04737 (hadh, ehhadh, hadhab), as in step 3 of reaction sequence 2.
27) (S)-3-Hydroxyhexadecanoyl-CoA <=> trans-Hexadec-2-enoyl-CoA. Reaction R04738 (echs1, ehhadh, hadhab), as in step 2 of reaction sequence 2.
28) trans-Hexadec-2-enoyl-CoA <=> Palmitoyl-CoA. Palmitoyl-CoA + NADP+ <=> trans-Hexadec-2-enoyl-CoA + NADPH + H+ (R01278, EC 1.3.1.38). Catalysed by mitochondrial enoyl-[acyl-carrier protein] reductase / trans-2-enoyl-CoA reductase: mecr.

Reaction sequence 4:
1) trans,trans-Farnesyl diphosphate <=> Presqualene diphosphate. 2 trans,trans-Farnesyl diphosphate <=> Diphosphate + Presqualene diphosphate (R00702, EC 2.5.1.21). Catalysed by farnesyl-diphosphate farnesyltransferase: fdft1 (112158394).
2) Presqualene diphosphate <=> Squalene. Presqualene diphosphate + NADPH + H+ <=> Diphosphate + Squalene + NADP+ (R02872, EC 2.5.1.21). Catalysed by farnesyl-diphosphate farnesyltransferase: fdft1.
3) Squalene <=> (S)-2,3-Epoxysqualene. Squalene + Oxygen + [Reduced NADPH---hemoprotein reductase] <=> (S)-2,3-Epoxysqualene + [Oxidized NADPH---hemoprotein reductase] + H2O (R02874, EC 1.14.14.17). Catalysed by squalene monooxygenase: sqlea (112144081).
4) (S)-2,3-Epoxysqualene <=> Lanosterol (R03199, EC 5.4.99.7). Catalysed by lanosterol synthase: lss (112155265).
5) Lanosterol <=> 4,4-Dimethyl-5alpha-cholesta-8,14,24-trien-3beta-ol. Lanosterol + 3 [Reduced NADPH---hemoprotein reductase] + 3 Oxygen <=> 4,4-Dimethyl-5alpha-cholesta-8,14,24-trien-3beta-ol + Formate + 3 [Oxidized NADPH---hemoprotein reductase] + 4 H2O (R05640, EC 1.14.14.154). Catalysed by sterol 14alpha-demethylase: cyp51a1 (112148369).
6) 4,4-Dimethyl-5alpha-cholesta-8,14,24-trien-3beta-ol <=> 14-Demethyllanosterol. 14-Demethyllanosterol + NADP+ <=> 4,4-Dimethyl-5alpha-cholesta-8,14,24-trien-3beta-ol + NADPH + H+ (R05639, EC 1.3.1.70). Catalysed by Delta14-sterol reductase: tm7sf2 (112141526); Delta14-sterol reductase (lamin-B receptor): lbr (112140975).
7) 14-Demethyllanosterol <=> 4alpha-Methylzymosterol-4-carboxylate. 14-Demethyllanosterol + 6 Ferrocytochrome b5 + 3 Oxygen + 6 H+ <=> 4alpha-Methylzymosterol-4-carboxylate + 6 Ferricytochrome b5 + 4 H2O (R07509, EC 1.14.18.9). Catalysed by methylsterol monooxygenase: msmo1 (112137632).
8) 4alpha-Methylzymosterol-4-carboxylate <=> 3-Keto-4-methylzymosterol. 4alpha-Methylzymosterol-4-carboxylate + NADP+ <=> 3-Keto-4-methylzymosterol + NADPH + H+ + CO2 (R07494, EC 1.1.1.170). Catalysed by sterol-4alpha-carboxylate 3-dehydrogenase (decarboxylating): nsdhl (112153776).
9) 3-Keto-4-methylzymosterol <=> 4alpha-Methylzymosterol. 3-Keto-4-methylzymosterol + NADPH + H+ <=> 4alpha-Methylzymosterol + NADP+ (R07495, EC 1.1.1.270). Catalysed by 17beta-estradiol 17-dehydrogenase / 3beta-hydroxysteroid 3-dehydrogenase: 112147206, hsd17b7 (112150931).
10) 4alpha-Methylzymosterol <=> 4alpha-Carboxy-5alpha-cholesta-8,24-dien-3beta-ol. 4alpha-Methylzymosterol + 6 Ferrocytochrome b5 + 3 Oxygen + 6 H+ <=> 4alpha-Carboxy-5alpha-cholesta-8,24-dien-3beta-ol + 6 Ferricytochrome b5 + 4 H2O (R12403, EC 1.14.18.9). Catalysed by methylsterol monooxygenase: msmo1.
11) 4alpha-Carboxy-5alpha-cholesta-8,24-dien-3beta-ol <=> Zymosterone. 4alpha-Carboxy-5alpha-cholesta-8,24-dien-3beta-ol + NADP+ <=> Zymosterone + NADPH + H+ + CO2 (R12404, EC 1.1.1.170). Catalysed by sterol-4alpha-carboxylate 3-dehydrogenase (decarboxylating): nsdhl.
12) Zymosterone <=> Zymosterol. Zymosterone + NADPH + H+ <=> Zymosterol + NADP+ (R12405, EC 1.1.1.270). Catalysed by 17beta-estradiol 17-dehydrogenase / 3beta-hydroxysteroid 3-dehydrogenase: 112147206, hsd17b7.
13) Zymosterol <=> 5alpha-Cholest-8-en-3beta-ol. Zymosterol + NADPH + H+ <=> 5alpha-Cholest-8-en-3beta-ol + NADP+ (R07498, EC 1.3.1.72). Catalysed by Delta24-sterol reductase: dhcr24 (112136989).
14) 5alpha-Cholest-8-en-3beta-ol <=> Lathosterol. Lathosterol <=> 5alpha-Cholest-8-en-3beta-ol (R03353, EC 5.3.3.5). Catalysed by cholestenol Delta-isomerase: 112159202.
15) Lathosterol <=> 7-Dehydrocholesterol. Lathosterol + 2 Ferrocytochrome b5 + Oxygen + 2 H+ <=> 7-Dehydrocholesterol + 2 Ferricytochrome b5 + 2 H2O (R07215, EC 1.14.19.20). Catalysed by Delta7-sterol 5-desaturase: sc5d (112141555).
16) 7-Dehydrocholesterol <=> Cholesterol. Cholesterol + NAD+ <=> 7-Dehydrocholesterol + NADH + H+ (R01451, EC 1.3.1.21). Catalysed by 7-dehydrocholesterol reductase: dhcr7 (112161007). Alternatively: Cholesterol + NADP+ <=> 7-Dehydrocholesterol + NADPH + H+ (R01456, EC 1.3.1.21). Catalysed by 7-dehydrocholesterol reductase: dhcr7.

Reaction sequence 5:
1) Dolichyl phosphate <=> N-Acetyl-D-glucosaminyldiphosphodolichol. UDP-N-acetyl-alpha-D-glucosamine + Dolichyl phosphate <=> UMP + N-Acetyl-D-glucosaminyldiphosphodolichol (R05969, EC 2.7.8.15). Catalysed by UDP-N-acetylglucosamine--dolichyl-phosphate N-acetylglucosaminephosphotransferase: dpagt1 (112143014).
2) N-Acetyl-D-glucosaminyldiphosphodolichol <=> N,N'-Chitobiosyldiphosphodolichol. UDP-N-acetyl-D-glucosamine + N-Acetyl-D-glucosaminyldiphosphodolichol <=> UDP + N,N'-Chitobiosyldiphosphodolichol (R05970, EC 2.4.1.141). Catalysed by beta-1,4-N-acetylglucosaminyltransferase: alg13 (112143360), zgc:92907 (112153117); beta-1,4-N-acetylglucosaminyltransferase: alg14 (112151627).
3) N,N'-Chitobiosyldiphosphodolichol <=> (GlcNAc)2 (Man)1 (PP-Dol)1. GDP-D-mannose + N,N'-Chitobiosyldiphosphodolichol <=> GDP + G00003 (R05972, EC 2.4.1.142). Catalysed by beta-1,4-mannosyltransferase: alg1 (112146576).
4) (GlcNAc)2 (Man)1 (PP-Dol)1 <=> (GlcNAc)2 (Man)2 (PP-Dol)1. GDP-D-mannose + G00003 <=> GDP + G00004 (R05973, EC 2.4.1.132). Catalysed by alpha-1,3/alpha-1,6-mannosyltransferase: alg2 (112143391).
5) (GlcNAc)2 (Man)2 (PP-Dol)1 <=> (GlcNAc)2 (Man)3 (PP-Dol)1. GDP-D-mannose + G00004 <=> GDP + G00005 (R06238, EC 2.4.1.257). Catalysed by alpha-1,3/alpha-1,6-mannosyltransferase: alg2.
6) (GlcNAc)2 (Man)3 (PP-Dol)1 <=> (GlcNAc)2 (Man)4 (PP-Dol)1. G00005 + GDP-D-mannose <=> G10526 + GDP (R06127, EC 2.4.1.131). Catalysed by alpha-1,2-mannosyltransferase: 112141203, 112160013.
7) (GlcNAc)2 (Man)4 (PP-Dol)1 <=> (GlcNAc)2 (Man)5 (PP-Dol)1. G10526 + GDP-D-mannose <=> G00006 + GDP (R06128, EC 2.4.1.131). Catalysed by alpha-1,2-mannosyltransferase: 112141203, 112160013.
8) (GlcNAc)2 (Man)5 (PP-Dol)1 <=> (GlcNAc)2 (Man)6 (PP-Dol)1. Dolichyl phosphate D-mannose + G00006 <=> Dolichyl phosphate + G10595 (R06258, EC 2.4.1.258). Catalysed by alpha-1,3-mannosyltransferase: alg3 (112147515).
9) (GlcNAc)2 (Man)6 (PP-Dol)1 <=> (GlcNAc)2 (Man)7 (PP-Dol)1. Dolichyl phosphate D-mannose + G10595 <=> Dolichyl phosphate + G10596 (R06259, EC 2.4.1.259). Catalysed by alpha-1,2-mannosyltransferase: alg9 (112142725).
10) (GlcNAc)2 (Man)7 (PP-Dol)1 <=> (GlcNAc)2 (Man)8 (PP-Dol)1. Dolichyl phosphate D-mannose + G10596 <=> Dolichyl phosphate + G10597 (R06260, EC 2.4.1.260). Catalysed by alpha-1,6-mannosyltransferase: alg12 (112153250).
11) (GlcNAc)2 (Man)8 (PP-Dol)1 <=> (GlcNAc)2 (Man)9 (PP-Dol)1. Dolichyl phosphate D-mannose + G10597 <=> Dolichyl phosphate + G00007 (R06261, EC 2.4.1.261). Catalysed by alpha-1,2-mannosyltransferase: alg9.
12) From the substrate of step 1: Dolichyl phosphate <=> Dolichyl beta-D-glucosyl phosphate. UDP-glucose + Dolichyl phosphate <=> UDP + Dolichyl beta-D-glucosyl phosphate (R01005, EC 2.4.1.117). Catalysed by dolichyl-phosphate beta-glucosyltransferase: alg5 (112139876).
13) Dolichyl beta-D-glucosyl phosphate + (GlcNAc)2 (Man)9 (PP-Dol)1 <=> (Glc)1 (GlcNAc)2 (Man)9 (PP-Dol)1. Dolichyl D-glucosyl phosphate + G00007 <=> Dolichyl phosphate + G10598 (R06262, EC 2.4.1.267). Catalysed by alpha-1,3-glucosyltransferase: alg6 (112150884).
14) (Glc)1 (GlcNAc)2 (Man)9 (PP-Dol)1 <=> (Glc)2 (GlcNAc)2 (Man)9 (PP-Dol)1. Dolichyl D-glucosyl phosphate + G10598 <=> Dolichyl phosphate + G10599 (R06263, EC 2.4.1.265). Catalysed by alpha-1,3-glucosyltransferase: alg8 (112138663).
15) (Glc)2 (GlcNAc)2 (Man)9 (PP-Dol)1 <=> (Glc)3 (GlcNAc)2 (Man)9 (PP-Dol)1. Dolichyl D-glucosyl phosphate + G10599 <=> Dolichyl phosphate + G00008 (R06264, EC 2.4.1.256). Catalysed by alpha-1,2-glucosyltransferase: alg10 (112157106).

Reaction sequence 6:
1) Acetyl-CoA + Oxaloacetate <=> Citrate. Citrate + CoA <=> Acetyl-CoA + H2O + Oxaloacetate (R00351, EC 2.3.3.1). Catalysed by citrate synthase: cs (112159816).

Name of this pathway: Metabolic pathways - Oryzias melastigma (Indian medaka)
KEGG pathway oml01100
Class: Pathway map
